Streptomycin biosynthesis in Lactobacillus taiwanensis
Subsystem of Lactobacillus taiwanensis strain 601y (Tjmoutinho/Lactobacillus), a genome-scale metabolic model of Lactobacillus taiwanensis. It holds 5 reactions and 6 genes.
The model file names no subsystems; reactions are grouped by the subsystem or pathway that their identifiers have in BiGG, VMH, KEGG or MetaCyc, so a group may be only a fragment of its pathway.

- Glucose-1-phosphate + TTP ⇌ PPi + dTDPglucose in the cytosol. dTTP:alpha-D-glucose-1-phosphate thymidylyltransferase (EC 2.7.7.24), encoded by 508451_._7_._peg_._1476.
- dTDPglucose → H2O + dTDP-4-oxo-6-deoxy-D-glucose in the cytosol. dTDPglucose 4,6-hydro-lyase (EC 4.2.1.46), encoded by 508451_._7_._peg_._1475.
- dTDP-4-oxo-6-deoxy-D-glucose ⇌ dTDP-4-oxo-L-rhamnose in the cytosol. dTDP-4-dehydro-6-deoxy-D-glucose 3,5-epimerase (EC 5.1.3.13), encoded by 508451_._7_._peg_._1477.
- NADP + dTDP-rhamnose ⇌ NADPH + H+ + dTDP-4-oxo-L-rhamnose in the cytosol. dTDP-6-deoxy-L-mannose:NADP+ 4-oxidoreductase (EC 1.1.1.133), encoded by 508451_._7_._peg_._1478 or 508451_._7_._peg_._1478.
- ATP + Streptomycin ⇌ ADP + Streptomycin 6-phosphate in the cytosol. ATP:streptomycin 6-phosphotransferase (EC 2.7.1.72), encoded by 508451_._7_._peg_._1157 or 508451_._7_._peg_._1158.

Genes: 508451_._7_._peg_._1477, 508451_._7_._peg_._1475, 508451_._7_._peg_._1476, 508451_._7_._peg_._1157, 508451_._7_._peg_._1158, 508451_._7_._peg_._1478